One subsystem of Path2Models BMID000000141741, a genome-scale metabolic model of Salmonella enterica subsp. enterica serovar Typhi str. CT18: 2 reactions and 3 genes.
The model assigns no subsystems; reactions are grouped by the KEGG pathway of their KEGG reaction, so a group may be only a fragment of its pathway. Arrows are two-way because the pipeline did not curate directions.

- 2-oxoglutarate + L-tyrosine zwitterion <-> 3-(4-hydroxyphenyl)pyruvate + L-glutamate in the intracellular. L-tyrosine:2-oxoglutarate aminotransferase (EC 2.6.1.1, 2.6.1.5, 2.6.1.57, 2.6.1.9), encoded by STY1000 or STY2282 or STY4444.
- H(+) + H2O + dioxygen + L-tyrosine zwitterion <-> H(+) + NH4(+) + 3-(4-hydroxyphenyl)pyruvate + hydrogen peroxide in the intracellular. L-Tyrosine:oxygen oxidoreductase (deaminating) (EC 1.4.3.2), encoded by STY1000 or STY2282 or STY4444.

Subsystem: Isoquinoline alkaloid biosynthesis